Xylan Metabolism in an organism or community that the file does not name
Subsystem of SRR9221957.asm1 (Gibbons-Lab/2021_microbiome_course_data), a genome-scale metabolic model of an organism or community that the file does not name. It holds 4 reactions and 2 genes.
The model file names no subsystems; reactions are grouped by the subsystem or pathway that their identifiers have in BiGG, VMH, KEGG or MetaCyc, so a group may be only a fragment of its pathway.

- H2O + Xylan (4 backbone units, 1 glcur side chain) <-> D-Glucuronate + Xylotetraose in the cytosol. Alpha-glucuronidase, de-branching xylan, encoded by k79_33_28. MetaNetX MNXR100232.
- 3 H2O + Xylotetraose <-> 4 D-Xylose in the cytosol. Exo-xylosidase, encoded by k79_24_5. MetaNetX MNXR105258.
- 2 H2O + Xylotriose <-> 3 D-Xylose in the cytosol. Exo-xylosidase, encoded by k79_24_5. MetaNetX MNXR105259.
- H2O + Xylobiose <-> 2 D-Xylose in the cytosol. Exo-xylosidase, encoded by k79_24_5. MetaNetX MNXR105260.